One subsystem of AGORA2 Cutibacterium acnes HL027PA1, a genome-scale metabolic model of Cutibacterium acnes HL027PA1, version 2.01: 4 reactions and 3 genes.

1. Dimethylallyltranstransferase, EC 2.5.1.1
   Dimethylallyl diphosphate + Isopentenyl diphosphate → Geranyl diphosphate + Diphosphate  (cytosol)
   Genes: unknown genes and HMPREF9609_RS07560

2. Geranyltranstransferase, EC 2.5.1.10
   Geranyl diphosphate + Isopentenyl diphosphate → Farnesyl diphosphate + Diphosphate  (cytosol)
   Genes: HMPREF9609_RS07785 or unknown genes and HMPREF9609_RS07560 and unknown gene)

3. Farnesyltranstransferase, EC 2.5.1.29
   Farnesyl diphosphate + Isopentenyl diphosphate → 2-trans,6-trans,10-trans-geranylgeranyl diphosphate(3-) + Diphosphate  (cytosol)
   Genes: HMPREF9609_RS07785 or HMPREF9609_RS07560

4. Squalene epoxidase (nad[c])
   proton + Nicotinamide adenine dinucleotide - reduced + O2 + squalene → (S)-2,3-epoxysqualene + Water + Nicotinamide adenine dinucleotide  (cytosol)
   Genes: WP_002517672.1

Subsystem: Cholesterol metabolism